One subsystem of AGORA2 Streptococcus mutans TCI 123, a genome-scale metabolic model of Streptococcus mutans TCI 123, version 2.01: 27 reactions and 27 genes.

reaction | equation | compartment | EC | gene rule | PMID
4-amino-4-deoxychorismate synthase | chorismate + L-glutamine → 4-amino-4-deoxychorismate + L-glutamate | cytosol | 2.6.1.85 | K73_RS0102405 or K73_RS0102405 | -
4-aminobenzoate synthase | 4-amino-4-deoxychorismate → 4-Aminobenzoate + proton + Pyruvate | cytosol | 4.1.3.38 | WP_019321326.1 | -
dihydropteroate synthase | 2-Amino-4-hydroxy-6-hydroxymethyl-7,8-dihydropteridine + 4-Aminobenzoate → Dihydropteroate + Water | cytosol | 2.5.1.15 | (folP or K73_RS0104345) or WP_019321208.1 | -
dihydrofolate synthase | ATP + Dihydropteroate + L-glutamate → ADP + 7,8-Dihydrofolate + proton + hydrogenphosphate | cytosol | 6.3.2.12 | (K73_RS0104335 or K73_RS0103780) and (I6L88_RS04505 or K73_RS0103780 or K73_RS0104335) | -
dihydrofolate reductase | 7,8-Dihydrofolate + Nicotinamide adenine dinucleotide phosphate ⇌ Folate + Nicotinamide adenine dinucleotide phosphate - reduced | cytosol | 1.5.1.3 | WP_002271091.1 or K73_RS0104250 | -
Dihydrofolate Reductase | 7,8-Dihydrofolate + proton + Nicotinamide adenine dinucleotide phosphate - reduced ⇌ Nicotinamide adenine dinucleotide phosphate + 5,6,7,8-Tetrahydrofolate | cytosol | 1.5.1.3 | WP_002271091.1 or K73_RS0104250 | -
5-Formyltetrahydrofolate:L-glutamate N-formiminotransferase | 5-formyltetrahydrofolate(2-) + L-glutamate ⇌ proton + N-Formyl-L-glutamate + 5,6,7,8-Tetrahydrofolate | cytosol | - | K73_RS0102155 or WP_002266353.1 | -
TetrahydrofolateL-glutamate gamma-ligase (ADP-forming) | ATP + L-glutamate + 5,6,7,8-Tetrahydrofolate → ADP + proton + hydrogenphosphate + Tetrahydrofolyl-[Glu](2) | cytosol | 6.3.2.17 | (K73_RS0103780 or K73_RS0104335) and (I6L88_RS04505 or K73_RS0103780 or K73_RS0104335) | -
Formate-Tetrahydrofolate Ligase | ATP + Formate + 5,6,7,8-Tetrahydrofolate → 10-Formyltetrahydrofolate + ADP + hydrogenphosphate | cytosol | 6.3.2.17 | K73_RS0104865 or WP_002273951.1 | -
Folylpolyglutamate Synthetase (10Fthf) | 10-Formyltetrahydrofolate + ATP + 4 L-glutamate → 10-formyltetrahydrofolate-[Glu](5) + ADP + 3 Water + proton + hydrogenphosphate | cytosol | 6.3.2.17 | (I6L88_RS04505 or K73_RS0104335 or K73_RS0103780) and (K73_RS0104335 or K73_RS0103780) | -
Methenyltetrahydrofolate Cyclohydrolase | Water + 5,10-Methenyltetrahydrofolate ⇌ 10-Formyltetrahydrofolate + proton | cytosol | 3.5.4.9 | (K73_RS0104865 or WP_002273951.1) or (K73_RS0102585 and K73_RS0102585) | -
Glutamate formiminotransferase (EC 2.1.2.5) @ Glutamate formyltransferase | 5-Formiminotetrahydrofolate + L-glutamate ⇌ N-Formimidoyl-L-glutamate + proton + 5,6,7,8-Tetrahydrofolate | cytosol | 2.1.2.5 | WP_002266353.1 or K73_RS0102155 | -
Glycine Cleavage System | Glycine + Nicotinamide adenine dinucleotide + 5,6,7,8-Tetrahydrofolate → Carbon dioxide + 5,10-Methylenetetrahydrofolate + Nicotinamide adenine dinucleotide - reduced + Ammonium | cytosol | 2.1.2.10 | WP_002267558.1 or K73_RS0100195 | -
methylenetetrahydrofolate reductase NADPH2 | 5-Methyltetrahydrofolate + Nicotinamide adenine dinucleotide phosphate ⇌ 2 proton + 5,10-Methylenetetrahydrofolate + Nicotinamide adenine dinucleotide phosphate - reduced | cytosol | 1.5.1.20 | K73_RS0103945 | -
Methylenetetrahydrofolate Dehydrogenase (NADP) | 5,10-Methylenetetrahydrofolate + Nicotinamide adenine dinucleotide phosphate ⇌ 5,10-Methenyltetrahydrofolate + Nicotinamide adenine dinucleotide phosphate - reduced | cytosol | 1.5.1.5 | K73_RS0102585 and K73_RS0102585 | -
aminomethyltransferase | 5-formyltetrahydrofolate(2-) + proton ⇌ Water + 5,10-Methenyltetrahydrofolate | cytosol | - | K73_RS0100195 or WP_002267558.1 | -
rxn03005 | N2-Formyl-N1-(5-phospho-D-ribosyl)glycinamide + 2 proton + 5,6,7,8-Tetrahydrofolate ⇌ N1-(5-Phospho-D-ribosyl)glycinamide + Water + 5,10-Methenyltetrahydrofolate | cytosol | - | WP_002267558.1 or K73_RS0100195 | -
dihydropteroate synthase | 2-Amino-4-hydroxy-6-hydroxymethyl-7,8-dihydropteridine diphosphate + 4-Aminobenzoate → Dihydropteroate + Diphosphate | cytosol | 2.5.1.15 | (K73_RS0104345 or folP) or WP_019321208.1 | -
alkaline phosphatase (Dihydroneopterin) | 7,8-dihydroneopterin 3-triphosphate(4-) + 3 Water → Dihydroneopterin + 2 proton + 3 hydrogenphosphate | cytosol | 3.1.3.1 | I6L88_RS05345 | -
dihydroneopterin aldolase | Dihydroneopterin → 2-Amino-4-hydroxy-6-hydroxymethyl-7,8-dihydropteridine + glycolaldehyde | cytosol | 4.1.2.25 | K73_RS0104350 or folB | -
2-amino-4-hydroxy-6-hydroxymethyldihydropteridine diphosphokinase | 2-Amino-4-hydroxy-6-hydroxymethyl-7,8-dihydropteridine + ATP → 2-Amino-4-hydroxy-6-hydroxymethyl-7,8-dihydropteridine diphosphate + AMP + proton | cytosol | 2.7.6.3 | K73_RS0104355 | -
Meso-diaminopimelate D-dehydrogenase | meso-2,6-Diaminoheptanedioate + Water + Nicotinamide adenine dinucleotide phosphate ⇌ proton + L-2-Amino-6-oxopimelate + Nicotinamide adenine dinucleotide phosphate - reduced + Ammonium | cytosol | 1.4.1.16 | WP_002263849.1 | -
5-Formethyltetrahydrofolate Cyclo-Ligase | 5-formyltetrahydrofolate(2-) + ATP → ADP + 5,10-Methenyltetrahydrofolate + hydrogenphosphate | cytosol | 6.3.3.2 | (K73_RS0101420 or WP_019319603.1) or WP_002264101.1 | -
GTP 7, 8-8, 9-Dihydrolase | GTP + Water → Formamidopyrimidine nucleoside triphosphate | cytosol | 3.5.4.16 | K73_RS0104340 | -
Formamidopyrimidine Nucleoside Triphosphate 7, 8-8, 9-Dihydrolase | Formamidopyrimidine nucleoside triphosphate + Water → 2,5-Diaminopyrimidine nucleoside triphosphate + Formate + proton | cytosol | 3.5.4.16 | K73_RS0104340 | -
GTP 7, 8-8, 9-Dihydrolase | 2,5-Diaminopyrimidine nucleoside triphosphate → 2,5-Diamino-6-(5-triphosphoryl-3,4-trihydroxy-2-oxopentyl)- amino-4-oxopyrimidine | cytosol | 3.5.4.16 | K73_RS0104340 | -
2-Amino-4-Hydroxy-6- (Erythro-1, 2, 3-Trihydroxypropyl) Dihydropteridine Triphosphate 7, 8-8, 9-Dihydrolase | 7,8-dihydroneopterin 3-triphosphate(4-) + Water → 2,5-Diamino-6-(5-triphosphoryl-3,4-trihydroxy-2-oxopentyl)- amino-4-oxopyrimidine | cytosol | 3.5.4.16 | K73_RS0104340 | -

Genes: K73_RS0102155, WP_002266353.1, WP_019321326.1, K73_RS0102405, I6L88_RS05345, WP_002263849.1, WP_002271091.1, K73_RS0104250, K73_RS0104335, K73_RS0103780, I6L88_RS04505, K73_RS0104350, folB, folP, K73_RS0104345, WP_019321208.1, K73_RS0100195, WP_002267558.1, K73_RS0101420, WP_019319603.1, WP_002264101.1, K73_RS0104865, WP_002273951.1, K73_RS0104355, K73_RS0103945, K73_RS0102585, K73_RS0104340

Subsystem: Folate metabolism